A KEGG organism pathway
Organism: Aliisedimentitalea scapharcae (Prokaryotes > Bacteria > Alphaproteobacteria > Aliisedimentitalea) (part 1 of 3)
Genes are placed on KEGG's reference pathway by orthology. The organism may not use every step.

[Reaction sequence 1]
Step 1: Pyruvate <=> (S)-2-Acetolactate. (S)-2-Acetolactate + CO2 <=> 2 Pyruvate (R00226, EC 2.2.1.6). Catalysed by acetolactate synthase I/II/III large subunit: QEZ52_13760, QEZ52_15260, QEZ52_17240, QEZ52_22265; acetolactate synthase I/III small subunit: ilvN (QEZ52_13765).
Step 2: (S)-2-Acetolactate <=> 3-Hydroxy-3-methyl-2-oxobutanoic acid (R05071, EC 1.1.1.86). Catalysed by ketol-acid reductoisomerase: ilvC (QEZ52_07740).
Step 3: 3-Hydroxy-3-methyl-2-oxobutanoic acid <=> (R)-2,3-Dihydroxy-3-methylbutanoate. (R)-2,3-Dihydroxy-3-methylbutanoate + NADP+ <=> 3-Hydroxy-3-methyl-2-oxobutanoic acid + NADPH + H+ (R04440, EC 1.1.1.86). Catalysed by ketol-acid reductoisomerase: ilvC.
Alternative to steps 2-3: (S)-2-Acetolactate => (R)-2,3-Dihydroxy-3-methylbutanoate. (R)-2,3-Dihydroxy-3-methylbutanoate + NADP+ <=> (S)-2-Acetolactate + NADPH + H+ (R04439, EC 1.1.1.86). Catalysed by ketol-acid reductoisomerase: ilvC.
Step 4: (R)-2,3-Dihydroxy-3-methylbutanoate <=> 3-Methyl-2-oxobutanoic acid. (R)-2,3-Dihydroxy-3-methylbutanoate <=> 3-Methyl-2-oxobutanoic acid + H2O (R04441, EC 4.2.1.9). Catalysed by dihydroxy-acid dehydratase: ilvD (QEZ52_18155).
Step 5: 3-Methyl-2-oxobutanoic acid <=> L-Valine. L-Valine + 2-Oxoglutarate <=> 3-Methyl-2-oxobutanoic acid + L-Glutamate (R01214, EC 2.6.1.42). Catalysed by branched-chain amino acid aminotransferase: QEZ52_01385, QEZ52_01940, QEZ52_05425, QEZ52_15610.
Step 6: New starting compound: 2-Oxobutanoate <=> (S)-2-Aceto-2-hydroxybutanoate. Pyruvate + 2-Oxobutanoate <=> (S)-2-Aceto-2-hydroxybutanoate + CO2 (R08648, EC 2.2.1.6). Catalysed by acetolactate synthase I/II/III large subunit: QEZ52_13760, QEZ52_15260, QEZ52_17240, QEZ52_22265; acetolactate synthase I/III small subunit: ilvN.
Step 7: (S)-2-Aceto-2-hydroxybutanoate <=> (R)-3-Hydroxy-3-methyl-2-oxopentanoate (R05069, EC 1.1.1.86). Catalysed by ketol-acid reductoisomerase: ilvC.
Step 8: (R)-3-Hydroxy-3-methyl-2-oxopentanoate <=> (R)-2,3-Dihydroxy-3-methylpentanoate. (R)-2,3-Dihydroxy-3-methylpentanoate + NADP+ <=> (R)-3-Hydroxy-3-methyl-2-oxopentanoate + NADPH + H+ (R05068, EC 1.1.1.86). Catalysed by ketol-acid reductoisomerase: ilvC.
Step 9: (R)-2,3-Dihydroxy-3-methylpentanoate <=> (S)-3-Methyl-2-oxopentanoic acid. (R)-2,3-Dihydroxy-3-methylpentanoate <=> (S)-3-Methyl-2-oxopentanoic acid + H2O (R05070, EC 4.2.1.9). Catalysed by dihydroxy-acid dehydratase: ilvD.
Step 10: (S)-3-Methyl-2-oxopentanoic acid <=> L-Isoleucine. L-Isoleucine + 2-Oxoglutarate <=> (S)-3-Methyl-2-oxopentanoic acid + L-Glutamate (R02199, EC 2.6.1.42). Catalysed by branched-chain amino acid aminotransferase: QEZ52_01385, QEZ52_01940, QEZ52_05425, QEZ52_15610.

[Reaction sequence 2]
Step 1: D-Glyceraldehyde 3-phosphate + Pyruvate <=> 1-Deoxy-D-xylulose 5-phosphate. Pyruvate + D-Glyceraldehyde 3-phosphate <=> 1-Deoxy-D-xylulose 5-phosphate + CO2 (R05636, EC 2.2.1.7). Catalysed by 1-deoxy-D-xylulose-5-phosphate synthase: dxs (QEZ52_01905).
Step 2: 1-Deoxy-D-xylulose 5-phosphate <=> 2-C-Methyl-D-erythritol 4-phosphate. 2-C-Methyl-D-erythritol 4-phosphate + NADP+ <=> 1-Deoxy-D-xylulose 5-phosphate + NADPH + H+ (R05688, EC 1.1.1.267). Catalysed by 1-deoxy-D-xylulose-5-phosphate reductoisomerase: dxr (QEZ52_11310).
Step 3: 2-C-Methyl-D-erythritol 4-phosphate <=> 4-(Cytidine 5'-diphospho)-2-C-methyl-D-erythritol. 2-C-Methyl-D-erythritol 4-phosphate + CTP <=> 4-(Cytidine 5'-diphospho)-2-C-methyl-D-erythritol + Diphosphate (R05633, EC 2.7.7.60). Catalysed by 2-C-methyl-D-erythritol 4-phosphate cytidylyltransferase / 2-C-methyl-D-erythritol 2,4-cyclodiphosphate synthase: QEZ52_12485.
Step 4: 4-(Cytidine 5'-diphospho)-2-C-methyl-D-erythritol <=> 2-Phospho-4-(cytidine 5'-diphospho)-2-C-methyl-D-erythritol. 4-(Cytidine 5'-diphospho)-2-C-methyl-D-erythritol + ATP <=> 2-Phospho-4-(cytidine 5'-diphospho)-2-C-methyl-D-erythritol + ADP (R05634, EC 2.7.1.148). Catalysed by 4-diphosphocytidyl-2-C-methyl-D-erythritol kinase: QEZ52_05060.
Step 5: 2-Phospho-4-(cytidine 5'-diphospho)-2-C-methyl-D-erythritol <=> 2-C-Methyl-D-erythritol 2,4-cyclodiphosphate. 2-Phospho-4-(cytidine 5'-diphospho)-2-C-methyl-D-erythritol <=> 2-C-Methyl-D-erythritol 2,4-cyclodiphosphate + CMP (R05637, EC 4.6.1.12). Catalysed by 2-C-methyl-D-erythritol 4-phosphate cytidylyltransferase / 2-C-methyl-D-erythritol 2,4-cyclodiphosphate synthase: QEZ52_12485.
Step 6: 2-C-Methyl-D-erythritol 2,4-cyclodiphosphate <=> 1-Hydroxy-2-methyl-2-butenyl 4-diphosphate. 2-C-Methyl-D-erythritol 2,4-cyclodiphosphate + 2 Reduced ferredoxin <=> 1-Hydroxy-2-methyl-2-butenyl 4-diphosphate + H2O + 2 Oxidized ferredoxin (R08689, EC 1.17.7.1). Catalysed by (E)-4-hydroxy-3-methylbut-2-enyl-diphosphate synthase: ispG (QEZ52_13840). Alternatively: 1-Hydroxy-2-methyl-2-butenyl 4-diphosphate + H2O + Oxidized flavodoxin <=> 2-C-Methyl-D-erythritol 2,4-cyclodiphosphate + Reduced flavodoxin (R10859, EC 1.17.7.3). Catalysed by (E)-4-hydroxy-3-methylbut-2-enyl-diphosphate synthase: ispG.
Step 7: 1-Hydroxy-2-methyl-2-butenyl 4-diphosphate <=> Isopentenyl diphosphate. 1-Hydroxy-2-methyl-2-butenyl 4-diphosphate + 2 Reduced ferredoxin + 2 H+ <=> Isopentenyl diphosphate + 2 Oxidized ferredoxin + H2O (R05884, EC 1.17.7.4). Catalysed by 4-hydroxy-3-methylbut-2-en-1-yl diphosphate reductase: ispH (QEZ52_03375).
Step 8: Isopentenyl diphosphate <=> Dimethylallyl diphosphate (R01123, EC 5.3.3.2). Catalysed by isopentenyl-diphosphate Delta-isomerase: idi (QEZ52_19615).

[Reaction sequence 3]
Step 1: Phosphoenolpyruvate + D-Erythrose 4-phosphate <=> 2-Dehydro-3-deoxy-D-arabino-heptonate 7-phosphate. Phosphoenolpyruvate + D-Erythrose 4-phosphate + H2O <=> 2-Dehydro-3-deoxy-D-arabino-heptonate 7-phosphate + Orthophosphate (R01826, EC 2.5.1.54). Catalysed by 3-deoxy-7-phosphoheptulonate synthase: QEZ52_10875.
Step 2: 2-Dehydro-3-deoxy-D-arabino-heptonate 7-phosphate <=> 3-Dehydroquinate. 2-Dehydro-3-deoxy-D-arabino-heptonate 7-phosphate <=> 3-Dehydroquinate + Orthophosphate (R03083, EC 4.2.3.4). Catalysed by 3-dehydroquinate synthase: aroB (QEZ52_11205).
Step 3: 3-Dehydroquinate <=> 3-Dehydroshikimate. 3-Dehydroquinate <=> 3-Dehydroshikimate + H2O (R03084, EC 4.2.1.10). Catalysed by 3-dehydroquinate dehydratase II: aroQ (QEZ52_11565).
Step 4: 3-Dehydroshikimate <=> Shikimate. Shikimate + NADP+ <=> 3-Dehydroshikimate + NADPH + H+ (R02413, EC 1.1.1.25). Catalysed by shikimate dehydrogenase: QEZ52_01290.
Step 5: Shikimate <=> Shikimate 3-phosphate. ATP + Shikimate <=> ADP + Shikimate 3-phosphate (R02412, EC 2.7.1.71). Catalysed by shikimate kinase: QEZ52_11200.
Step 6: Shikimate 3-phosphate <=> 5-O-(1-Carboxyvinyl)-3-phosphoshikimate. Phosphoenolpyruvate + Shikimate 3-phosphate <=> Orthophosphate + 5-O-(1-Carboxyvinyl)-3-phosphoshikimate (R03460, EC 2.5.1.19). Catalysed by 3-phosphoshikimate 1-carboxyvinyltransferase: aroA (QEZ52_03795).
Step 7: 5-O-(1-Carboxyvinyl)-3-phosphoshikimate <=> Chorismate. 5-O-(1-Carboxyvinyl)-3-phosphoshikimate <=> Chorismate + Orthophosphate (R01714, EC 4.2.3.5). Catalysed by chorismate synthase: aroC (QEZ52_01965).

[Reaction sequence 4]
Step 1: Chorismate <=> Anthranilate. Chorismate + Ammonia <=> Anthranilate + Pyruvate + H2O (R00985, EC 4.1.3.27). Catalysed by anthranilate synthase component I: trpE (QEZ52_10145); anthranilate synthase component II: QEZ52_10120. Alternatively: Chorismate + L-Glutamine <=> Anthranilate + Pyruvate + L-Glutamate (R00986, EC 4.1.3.27). Catalysed by anthranilate synthase component I: trpE; anthranilate synthase component II: QEZ52_10120.
Step 2: Anthranilate <=> N-(5-Phospho-D-ribosyl)anthranilate. N-(5-Phospho-D-ribosyl)anthranilate + Diphosphate <=> Anthranilate + 5-Phospho-alpha-D-ribose 1-diphosphate (R01073, EC 2.4.2.18). Catalysed by anthranilate phosphoribosyltransferase: trpD (QEZ52_10115).
Step 3: N-(5-Phospho-D-ribosyl)anthranilate <=> 1-(2-Carboxyphenylamino)-1-deoxy-D-ribulose 5-phosphate (R03509, EC 5.3.1.24). Catalysed by phosphoribosylanthranilate isomerase: QEZ52_03825.
Step 4: 1-(2-Carboxyphenylamino)-1-deoxy-D-ribulose 5-phosphate <=> Indoleglycerol phosphate. 1-(2-Carboxyphenylamino)-1-deoxy-D-ribulose 5-phosphate <=> Indoleglycerol phosphate + CO2 + H2O (R03508, EC 4.1.1.48). Catalysed by indole-3-glycerol phosphate synthase: trpC (QEZ52_10105).
Step 5: Indoleglycerol phosphate <=> L-Tryptophan. L-Serine + Indoleglycerol phosphate <=> L-Tryptophan + D-Glyceraldehyde 3-phosphate + H2O (R02722, EC 4.2.1.20). Catalysed by tryptophan synthase alpha chain: trpA (QEZ52_03955); tryptophan synthase beta chain: trpB (QEZ52_03830).

[Reaction sequence 5]
Step 1: 3-Methyl-2-oxobutanoic acid + Acetyl-CoA <=> alpha-Isopropylmalate. alpha-Isopropylmalate + CoA <=> Acetyl-CoA + 3-Methyl-2-oxobutanoic acid + H2O (R01213, EC 2.3.3.13). Catalysed by 2-isopropylmalate synthase: cimA (QEZ52_10225), QEZ52_17790.
Step 2: alpha-Isopropylmalate <=> (2R,3S)-3-Isopropylmalate. alpha-Isopropylmalate <=> 2-Isopropylmaleate + H2O (R03968, EC 4.2.1.33). Catalysed by 3-isopropylmalate/(R)-2-methylmalate dehydratase large subunit: leuC (QEZ52_18325); 3-isopropylmalate/(R)-2-methylmalate dehydratase small subunit: leuD (QEZ52_18335). Then: (2R,3S)-3-Isopropylmalate <=> 2-Isopropylmaleate + H2O (R04001, EC 4.2.1.33). Catalysed by 3-isopropylmalate/(R)-2-methylmalate dehydratase large subunit: leuC; 3-isopropylmalate/(R)-2-methylmalate dehydratase small subunit: leuD.
Step 3: (2R,3S)-3-Isopropylmalate => 4-Methyl-2-oxopentanoate. (2R,3S)-3-Isopropylmalate + NAD+ <=> (2S)-2-Isopropyl-3-oxosuccinate + NADH + H+ (R04426, EC 1.1.1.85). Catalysed by 3-isopropylmalate dehydrogenase: leuB (QEZ52_05445), leuB (QEZ52_08980), leuB (QEZ52_18360). Then: 4-Methyl-2-oxopentanoate + CO2 <=> (2S)-2-Isopropyl-3-oxosuccinate (R01652). Non-enzymatic.

[Reaction sequence 6]
Step 1: L-Serine <=> O-Acetyl-L-serine. L-Serine + Acetyl-CoA <=> O-Acetyl-L-serine + CoA (R00586, EC 2.3.1.30). Catalysed by serine O-acetyltransferase: cysE (QEZ52_09590).
Step 2: O-Acetyl-L-serine + Hydrogen sulfide <=> L-Cysteine. O-Acetyl-L-serine + Hydrogen sulfide <=> L-Cysteine + Acetate (R00897, EC 2.5.1.47). Catalysed by cysteine synthase: QEZ52_11910, cysK (QEZ52_17470), QEZ52_20575.

[Reaction sequence 7 (genes listed for only part of it)]
Step 1: Dimethylallyl diphosphate + Isopentenyl diphosphate <=> Geranyl diphosphate. Dimethylallyl diphosphate + Isopentenyl diphosphate <=> Diphosphate + Geranyl diphosphate (R01658, EC 2.5.1.1). Catalysed by farnesyl diphosphate synthase: QEZ52_01910.
Step 2: Geranyl diphosphate + Isopentenyl diphosphate <=> trans,trans-Farnesyl diphosphate. Geranyl diphosphate + Isopentenyl diphosphate <=> Diphosphate + trans,trans-Farnesyl diphosphate (R02003, EC 2.5.1.10). Catalysed by farnesyl diphosphate synthase: QEZ52_01910.
Step 3: trans,trans-Farnesyl diphosphate + Isopentenyl diphosphate <=> Geranylgeranyl diphosphate. Reaction R02061. No gene is listed for this step.

[Reaction sequence 8 (genes listed for only part of it)]
Step 1: 5-Phospho-alpha-D-ribose 1-diphosphate <=> 1-(5-Phospho-D-ribosyl)-ATP. 1-(5-Phospho-D-ribosyl)-ATP + Diphosphate <=> ATP + 5-Phospho-alpha-D-ribose 1-diphosphate (R01071, EC 2.4.2.17). Catalysed by ATP phosphoribosyltransferase: hisG (QEZ52_07330); ATP phosphoribosyltransferase regulatory subunit: QEZ52_07325.
Step 2: 1-(5-Phospho-D-ribosyl)-ATP <=> Phosphoribosyl-AMP. 1-(5-Phospho-D-ribosyl)-ATP + H2O <=> Phosphoribosyl-AMP + Diphosphate (R04035, EC 3.6.1.31). Catalysed by phosphoribosyl-ATP pyrophosphohydrolase: QEZ52_07535.
Step 3: Phosphoribosyl-AMP <=> 5-(5-Phospho-D-ribosylaminoformimino)-1-(5-phosphoribosyl)-imidazole-4-carboxamide. Phosphoribosyl-AMP + H2O <=> 5-(5-Phospho-D-ribosylaminoformimino)-1-(5-phosphoribosyl)-imidazole-4-carboxamide (R04037, EC 3.5.4.19). Catalysed by phosphoribosyl-AMP cyclohydrolase: hisI (QEZ52_11390).
Step 4: 5-(5-Phospho-D-ribosylaminoformimino)-1-(5-phosphoribosyl)-imidazole-4-carboxamide <=> N-(5'-Phospho-D-1'-ribulosylformimino)-5-amino-1-(5''-phospho-D-ribosyl)-4-imidazolecarboxamide (R04640, EC 5.3.1.16). Catalysed by phosphoribosylformimino-5-aminoimidazole carboxamide ribotide isomerase: hisA (QEZ52_07555), QEZ52_09475.
Step 5: N-(5'-Phospho-D-1'-ribulosylformimino)-5-amino-1-(5''-phospho-D-ribosyl)-4-imidazolecarboxamide <=> D-erythro-1-(Imidazol-4-yl)glycerol 3-phosphate. N-(5'-Phospho-D-1'-ribulosylformimino)-5-amino-1-(5''-phospho-D-ribosyl)-4-imidazolecarboxamide + L-Glutamine <=> D-erythro-1-(Imidazol-4-yl)glycerol 3-phosphate + 1-(5'-Phosphoribosyl)-5-amino-4-imidazolecarboxamide + L-Glutamate (R04558, EC 4.3.2.10). Catalysed by imidazole glycerol-phosphate synthase subunit HisF: hisF (QEZ52_07540); imidazole glycerol-phosphate synthase subunit HisH: hisH (QEZ52_15100).
Step 6: D-erythro-1-(Imidazol-4-yl)glycerol 3-phosphate <=> 3-(Imidazol-4-yl)-2-oxopropyl phosphate. D-erythro-1-(Imidazol-4-yl)glycerol 3-phosphate <=> 3-(Imidazol-4-yl)-2-oxopropyl phosphate + H2O (R03457, EC 4.2.1.19). Catalysed by imidazoleglycerol-phosphate dehydratase: hisB (QEZ52_15085).
Step 7: 3-(Imidazol-4-yl)-2-oxopropyl phosphate <=> L-Histidinol phosphate. L-Histidinol phosphate + 2-Oxoglutarate <=> 3-(Imidazol-4-yl)-2-oxopropyl phosphate + L-Glutamate (R03243, EC 2.6.1.9). Catalysed by histidinol-phosphate aminotransferase: QEZ52_07230, hisC (QEZ52_08105), QEZ52_13580, QEZ52_16460.
Step 8: L-Histidinol phosphate <=> L-Histidinol. Reaction R03013. No gene is listed for this step.
Step 9: L-Histidinol <=> L-Histidinal. L-Histidinol + NAD+ <=> L-Histidinal + NADH + H+ (R03012, EC 1.1.1.23). Catalysed by histidinol dehydrogenase: hisD (QEZ52_16895).
Step 10: L-Histidinal <=> L-Histidine. L-Histidinal + H2O + NAD+ <=> L-Histidine + NADH + H+ (R01163, EC 1.1.1.23). Catalysed by histidinol dehydrogenase: hisD.

[Reaction sequence 9 (genes listed for only part of it)]
Step 1: L-Glutamate <=> L-Glutamyl-tRNA(Glu). tRNA(Glu) + L-Glutamate + ATP <=> L-Glutamyl-tRNA(Glu) + Diphosphate + AMP (R05578, EC 6.1.1.17). Catalysed by glutamyl-tRNA synthetase: gltX (QEZ52_10080), gltX (QEZ52_17730).
Step 2: L-Glutamyl-tRNA(Glu) <=> (S)-4-Amino-5-oxopentanoate. Reaction R04109. No gene is listed for this step.
Step 3: (S)-4-Amino-5-oxopentanoate <=> 5-Aminolevulinate. 5-Aminolevulinate <=> (S)-4-Amino-5-oxopentanoate (R02272, EC 5.4.3.8). Catalysed by glutamate-1-semialdehyde 2,1-aminomutase: QEZ52_16210.
Step 4: 5-Aminolevulinate <=> Porphobilinogen. 2 5-Aminolevulinate <=> Porphobilinogen + 2 H2O (R00036, EC 4.2.1.24). Catalysed by porphobilinogen synthase: hemB (QEZ52_12415).
Step 5: Porphobilinogen <=> Hydroxymethylbilane. 4 Porphobilinogen + H2O <=> Hydroxymethylbilane + 4 Ammonia (R00084, EC 2.5.1.61). Catalysed by hydroxymethylbilane synthase: hemC (QEZ52_04725).
Step 6: Hydroxymethylbilane <=> Uroporphyrinogen III. Hydroxymethylbilane <=> Uroporphyrinogen III + H2O (R03165, EC 4.2.1.75). Catalysed by uroporphyrinogen-III synthase: QEZ52_01100.
Step 7: Uroporphyrinogen III <=> Coproporphyrinogen III. Uroporphyrinogen III <=> Coproporphyrinogen III + 4 CO2 (R03197, EC 4.1.1.37). Catalysed by uroporphyrinogen decarboxylase: hemE (QEZ52_04730).
Step 8: Coproporphyrinogen III <=> Protoporphyrinogen IX. Coproporphyrinogen III + Oxygen <=> Protoporphyrinogen IX + 2 CO2 + 2 H2O (R03220, EC 1.3.3.3). Catalysed by coproporphyrinogen III oxidase: hemF (QEZ52_04350). Alternatively: Coproporphyrinogen III + 2 S-Adenosyl-L-methionine <=> Protoporphyrinogen IX + 2 CO2 + 2 L-Methionine + 2 5'-Deoxyadenosine (R06895, EC 1.3.98.3). Catalysed by oxygen-independent coproporphyrinogen III oxidase: hemN (QEZ52_04255).
Step 9: Protoporphyrinogen IX => Protoporphyrin. Protoporphyrinogen IX + 3 Acceptor <=> Protoporphyrin + 3 Reduced acceptor (R12605, EC 1.3.99.-). Catalysed by protoporphyrinogen IX oxidase: QEZ52_01300.
Step 10: Protoporphyrin <=> Heme. Protoporphyrin + Fe2+ <=> Heme + 2 H+ (R00310, EC 4.98.1.1). Catalysed by protoporphyrin/coproporphyrin ferrochelatase: hemH (QEZ52_01495).

[Reaction sequence 10 (genes listed for only part of it)]
Step 1: D-Ribulose 1,5-bisphosphate <=> 2-Phosphoglycolate + 3-Phospho-D-glycerate. Reaction R03140. No gene is listed for this step.
Step 2: 2-Phosphoglycolate <=> Glycolate. 2-Phosphoglycolate + H2O <=> Glycolate + Orthophosphate (R01334, EC 3.1.3.18). Catalysed by phosphoglycolate phosphatase: QEZ52_02205, QEZ52_04190, QEZ52_07190, QEZ52_14585.
Step 3: Glycolate + Oxygen <=> Glyoxylate + Hydrogen peroxide (R00475, EC 1.1.3.15). Catalysed by glycolate dehydrogenase FAD-linked subunit: QEZ52_18295; glycolate dehydrogenase FAD-binding subunit: QEZ52_18290; glycolate dehydrogenase iron-sulfur subunit: glcF (QEZ52_18280).
Step 4: Hydrogen peroxide <=> Oxygen. 2 Hydrogen peroxide <=> Oxygen + 2 H2O (R00009, EC 1.11.1.6). Catalysed by catalase: QEZ52_16595.
Step 5: From the product of step 3: Glyoxylate + L-Glutamate <=> 2-Oxoglutarate + Glycine. Glycine + 2-Oxoglutarate <=> Glyoxylate + L-Glutamate (R00372, EC 2.6.1.44). Catalysed by alanine-glyoxylate transaminase / (R)-3-amino-2-methylpropionate-pyruvate transaminase: QEZ52_07480; alanine-glyoxylate transaminase / serine-glyoxylate transaminase / serine-pyruvate transaminase: QEZ52_13590.
Alternative to step 5: Glyoxylate => Glycine. L-Alanine + Glyoxylate <=> Pyruvate + Glycine (R00369, EC 2.6.1.44). Catalysed by alanine-glyoxylate transaminase / (R)-3-amino-2-methylpropionate-pyruvate transaminase: QEZ52_07480; alanine-glyoxylate transaminase / serine-glyoxylate transaminase / serine-pyruvate transaminase: QEZ52_13590.
Step 6: Glycine <=> L-Serine. 5,10-Methylenetetrahydrofolate + Glycine + H2O <=> Tetrahydrofolate + L-Serine (R00945, EC 2.1.2.1). Catalysed by glycine hydroxymethyltransferase: glyA (QEZ52_15550), glyA (QEZ52_19000), glyA (QEZ52_21560).
Step 7: L-Serine + Glyoxylate <=> Hydroxypyruvate + Glycine (R00588, EC 2.6.1.45). Catalysed by alanine-glyoxylate transaminase / serine-glyoxylate transaminase / serine-pyruvate transaminase: QEZ52_13590.
Step 8: Hydroxypyruvate <=> D-Glycerate. D-Glycerate + NAD+ <=> Hydroxypyruvate + NADH + H+ (R01388, EC 1.1.1.26, 1.1.1.81). Catalysed by glyoxylate reductase: QEZ52_15740; glyoxylate/hydroxypyruvate reductase: QEZ52_04905, QEZ52_17825. Alternatively: D-Glycerate + NADP+ <=> Hydroxypyruvate + NADPH + H+ (R01392, EC 1.1.1.79, 1.1.1.81). Catalysed by glyoxylate/hydroxypyruvate reductase: QEZ52_04905, QEZ52_17825.
Step 9: D-Glycerate <=> 3-Phospho-D-glycerate. Reaction R01514. No gene is listed for this step.
Step 10: From the product of step 7: Glycine <=> Ammonia. Glycine + Tetrahydrofolate + NAD+ <=> 5,10-Methylenetetrahydrofolate + Ammonia + CO2 + NADH + H+ (R01221, EC 1.4.1.27). Catalysed by glycine cleavage system P protein (glycine dehydrogenase): gcvP (QEZ52_00895); dihydrolipoyl dehydrogenase: lpdA (QEZ52_00865), lpdA (QEZ52_05175), lpdA (QEZ52_09840), lpdA (QEZ52_15615); glycine cleavage system T protein (aminomethyltransferase): gcvT (QEZ52_00885), QEZ52_10340, tdm (QEZ52_19050), QEZ52_19105; glycine cleavage system H protein: gcvH (QEZ52_00890), gcvH (QEZ52_05680).

[Reaction sequence 11 (genes listed for only part of it)]
Step 1: GTP <=> 2,5-Diamino-6-(5-phospho-D-ribosylamino)pyrimidin-4(3H)-one. GTP + 4 H2O <=> Formate + 2,5-Diamino-6-(5-phospho-D-ribosylamino)pyrimidin-4(3H)-one + 2 Orthophosphate (R00425, EC 3.5.4.25). Catalysed by GTP cyclohydrolase II: ribA (QEZ52_19900); 3,4-dihydroxy 2-butanone 4-phosphate synthase / GTP cyclohydrolase II: ribB (QEZ52_13215).
Step 2: 2,5-Diamino-6-(5-phospho-D-ribosylamino)pyrimidin-4(3H)-one <=> 5-Amino-6-(5'-phosphoribosylamino)uracil. 2,5-Diamino-6-(5-phospho-D-ribosylamino)pyrimidin-4(3H)-one + H2O <=> 5-Amino-6-(5'-phosphoribosylamino)uracil + Ammonia (R03459, EC 3.5.4.26). Catalysed by diaminohydroxyphosphoribosylaminopyrimidine deaminase / 5-amino-6-(5-phosphoribosylamino)uracil reductase: ribD (QEZ52_13245).
Step 3: 5-Amino-6-(5'-phosphoribosylamino)uracil <=> 5-Amino-6-(5'-phospho-D-ribitylamino)uracil. 5-Amino-6-(5'-phospho-D-ribitylamino)uracil + NADP+ <=> 5-Amino-6-(5'-phosphoribosylamino)uracil + NADPH + H+ (R03458, EC 1.1.1.193). Catalysed by diaminohydroxyphosphoribosylaminopyrimidine deaminase / 5-amino-6-(5-phosphoribosylamino)uracil reductase: ribD.
Step 4: 5-Amino-6-(5'-phospho-D-ribitylamino)uracil <=> 5-Amino-6-(1-D-ribitylamino)uracil. Reaction R07280. No gene is listed for this step.
Step 5: New starting compound: D-Ribulose 5-phosphate <=> L-3,4-Dihydroxybutan-2-one 4-phosphate. D-Ribulose 5-phosphate <=> L-3,4-Dihydroxybutan-2-one 4-phosphate + Formate (R07281, EC 4.1.99.12). Catalysed by 3,4-dihydroxy 2-butanone 4-phosphate synthase / GTP cyclohydrolase II: ribB.
Step 6: 5-Amino-6-(1-D-ribitylamino)uracil + L-3,4-Dihydroxybutan-2-one 4-phosphate <=> 6,7-Dimethyl-8-(D-ribityl)lumazine. 5-Amino-6-(1-D-ribitylamino)uracil + L-3,4-Dihydroxybutan-2-one 4-phosphate <=> 6,7-Dimethyl-8-(D-ribityl)lumazine + 2 H2O + Orthophosphate (R04457, EC 2.5.1.78). Catalysed by 6,7-dimethyl-8-ribityllumazine synthase: QEZ52_01985, QEZ52_13210.
Step 7: 6,7-Dimethyl-8-(D-ribityl)lumazine <=> Riboflavin. 2 6,7-Dimethyl-8-(D-ribityl)lumazine <=> Riboflavin + 5-Amino-6-(1-D-ribitylamino)uracil (R00066, EC 2.5.1.9). Catalysed by riboflavin synthase: QEZ52_13225.
Step 8: Riboflavin <=> FMN. ATP + Riboflavin <=> ADP + FMN (R00549, EC 2.7.1.26). Catalysed by riboflavin kinase / FMN adenylyltransferase: QEZ52_08215.
Step 9: FMN <=> FAD. ATP + FMN <=> Diphosphate + FAD (R00161, EC 2.7.7.2). Catalysed by riboflavin kinase / FMN adenylyltransferase: QEZ52_08215.

[Reaction sequence 12 (genes listed for only part of it)]
Step 1: L-Aspartate <=> 4-Phospho-L-aspartate. ATP + L-Aspartate <=> ADP + 4-Phospho-L-aspartate (R00480, EC 2.7.2.4). Catalysed by aspartate kinase: QEZ52_06205.
Step 2: 4-Phospho-L-aspartate <=> L-Aspartate 4-semialdehyde. L-Aspartate 4-semialdehyde + Orthophosphate + NADP+ <=> 4-Phospho-L-aspartate + NADPH + H+ (R02291, EC 1.2.1.11). Catalysed by aspartate-semialdehyde dehydrogenase: QEZ52_19300.
Step 3: L-Aspartate 4-semialdehyde <=> (2S,4S)-4-Hydroxy-2,3,4,5-tetrahydrodipicolinate. L-Aspartate 4-semialdehyde + Pyruvate <=> (2S,4S)-4-Hydroxy-2,3,4,5-tetrahydrodipicolinate + H2O (R10147, EC 4.3.3.7). Catalysed by 4-hydroxy-tetrahydrodipicolinate synthase: QEZ52_10315, dapA (QEZ52_17930), QEZ52_21465.
Step 4: (2S,4S)-4-Hydroxy-2,3,4,5-tetrahydrodipicolinate <=> 2,3,4,5-Tetrahydrodipicolinate. 2,3,4,5-Tetrahydrodipicolinate + NAD+ + H2O <=> (2S,4S)-4-Hydroxy-2,3,4,5-tetrahydrodipicolinate + NADH + H+ (R04198, EC 1.17.1.8). Catalysed by 4-hydroxy-tetrahydrodipicolinate reductase: dapB (QEZ52_20440). Alternatively: 2,3,4,5-Tetrahydrodipicolinate + NADP+ + H2O <=> (2S,4S)-4-Hydroxy-2,3,4,5-tetrahydrodipicolinate + NADPH + H+ (R04199, EC 1.17.1.8). Catalysed by 4-hydroxy-tetrahydrodipicolinate reductase: dapB.
Step 5: 2,3,4,5-Tetrahydrodipicolinate <=> LL-2,6-Diaminoheptanedioate. Reaction R07613. No gene is listed for this step.
Step 6: LL-2,6-Diaminoheptanedioate <=> meso-2,6-Diaminoheptanedioate (R02735, EC 5.1.1.7). Catalysed by diaminopimelate epimerase: dapF (QEZ52_02015).
Step 7: meso-2,6-Diaminoheptanedioate <=> L-Lysine. meso-2,6-Diaminoheptanedioate <=> L-Lysine + CO2 (R00451, EC 4.1.1.20). Catalysed by diaminopimelate decarboxylase: lysA (QEZ52_05135).

[Reaction sequence 13 (genes listed for only part of it)]
Step 1: Chorismate <=> 4-Hydroxybenzoate. Reaction R01302. No gene is listed for this step.
Step 2: 4-Hydroxybenzoate + all-trans-Polyprenyl diphosphate <=> 4-Hydroxy-3-polyprenylbenzoate. all-trans-Polyprenyl diphosphate + 4-Hydroxybenzoate <=> 4-Hydroxy-3-polyprenylbenzoate + Diphosphate (R05000, EC 2.5.1.39). Catalysed by 4-hydroxybenzoate polyprenyltransferase: ubiA (QEZ52_04850).
Step 3: 4-Hydroxy-3-polyprenylbenzoate <=> 2-Polyprenylphenol. 2-Polyprenylphenol + CO2 <=> 4-Hydroxy-3-polyprenylbenzoate (R04985, EC 4.1.1.98). Catalysed by 4-hydroxy-3-polyprenylbenzoate decarboxylase: QEZ52_04005; flavin prenyltransferase: QEZ52_04010.
Step 4: 2-Polyprenylphenol <=> 2-Polyprenyl-6-hydroxyphenol. 2-Polyprenylphenol + Prephenate + Acceptor <=> 2-Polyprenyl-6-hydroxyphenol + Phenylpyruvate + CO2 + Reduced acceptor (R13439, EC 1.97.1.15). Catalysed by 2-(all-trans-polyprenyl)phenol 6-hydroxylase (prephenate) UbiU: QEZ52_03995; 2-(all-trans-polyprenyl)phenol 6-hydroxylase (prephenate) UbiV: QEZ52_03990.

The pathway described above: Biosynthesis of secondary metabolites - Aliisedimentitalea scapharcae
KEGG pathway asca01110
Class: Pathway map
